# Folate biosynthesis - Aliarcobacter butzleri ED-1
KEGG pathway abt00790
Organism: Aliarcobacter butzleri ED-1 (Prokaryotes > Bacteria > Campylobacterota > Aliarcobacter)
Projected from a reference pathway through KEGG orthologs, so not all of it need apply to this organism.
Class: Metabolism > Metabolism of cofactors and vitamins

[PreQ1 biosynthesis, GTP => 7-Aminomethyl-7-deazaguanine (module M00988, complete in this genome)]
1) GTP => Formamidopyrimidine nucleoside triphosphate. GTP + H2O <=> Formamidopyrimidine nucleoside triphosphate (R00428, EC 3.5.4.16). Catalysed by GTP cyclohydrolase IA: ABED_1525; GTP cyclohydrolase I: ABED_1787.
2) Formamidopyrimidine nucleoside triphosphate => 2,5-Diaminopyrimidine nucleoside triphosphate. Formamidopyrimidine nucleoside triphosphate + H2O <=> 2,5-Diaminopyrimidine nucleoside triphosphate + Formate (R05046, EC 3.5.4.16). Catalysed by GTP cyclohydrolase IA: ABED_1525; GTP cyclohydrolase I: ABED_1787.
3) 2,5-Diaminopyrimidine nucleoside triphosphate <=> 2,5-Diamino-6-(5'-triphosphoryl-3',4'-trihydroxy-2'-oxopentyl)-amino-4-oxopyrimidine (R05048, EC 3.5.4.16). Catalysed by GTP cyclohydrolase IA: ABED_1525; GTP cyclohydrolase I: ABED_1787.
4) 2,5-Diamino-6-(5'-triphosphoryl-3',4'-trihydroxy-2'-oxopentyl)-amino-4-oxopyrimidine => 7,8-Dihydroneopterin 3'-triphosphate. 7,8-Dihydroneopterin 3'-triphosphate + H2O <=> 2,5-Diamino-6-(5'-triphosphoryl-3',4'-trihydroxy-2'-oxopentyl)-amino-4-oxopyrimidine (R04639, EC 3.5.4.16). Catalysed by GTP cyclohydrolase IA: ABED_1525; GTP cyclohydrolase I: ABED_1787.
5) 7,8-Dihydroneopterin 3'-triphosphate => 6-Carboxy-5,6,7,8-tetrahydropterin. 7,8-Dihydroneopterin 3'-triphosphate + H2O <=> 6-Carboxy-5,6,7,8-tetrahydropterin + Acetaldehyde + Triphosphate (R09959, EC 4.1.2.50). Catalysed by 6-pyruvoyltetrahydropterin/6-carboxytetrahydropterin synthase: ABED_1867.
6) 6-Carboxy-5,6,7,8-tetrahydropterin => 7-Carboxy-7-carbaguanine. 6-Carboxy-5,6,7,8-tetrahydropterin <=> 7-Carboxy-7-carbaguanine + Ammonia (R10002, EC 4.3.99.3). Catalysed by 7-carboxy-7-deazaguanine synthase: ABED_1866.
7) 7-Carboxy-7-carbaguanine => 7-Cyano-7-carbaguanine. 2 ATP + Ammonia + 7-Carboxy-7-carbaguanine <=> 2 AMP + 2 Diphosphate + 7-Cyano-7-carbaguanine (R09978, EC 6.3.4.20). Catalysed by 7-cyano-7-deazaguanine synthase: ABED_1868, ABED_2006.
8) 7-Cyano-7-carbaguanine => 7-Aminomethyl-7-carbaguanine. 7-Aminomethyl-7-carbaguanine + 2 NADP+ <=> 7-Cyano-7-carbaguanine + 2 NADPH + 2 H+ (R07605, EC 1.7.1.13). Catalysed by 7-cyano-7-deazaguanine reductase: ABED_0005.

[Molybdenum cofactor biosynthesis, GTP => molybdenum cofactor (module M00880, complete in this genome)]
1) GTP => (8S)-3',8-Cyclo-7,8-dihydroguanosine 5'-triphosphate. GTP + S-Adenosyl-L-methionine + Reduced acceptor <=> (8S)-3',8-Cyclo-7,8-dihydroguanosine 5'-triphosphate + 5'-Deoxyadenosine + L-Methionine + Acceptor (R09394, EC 4.1.99.22). Catalysed by GTP 3',8-cyclase: ABED_0344.
2) (8S)-3',8-Cyclo-7,8-dihydroguanosine 5'-triphosphate => Precursor Z. (8S)-3',8-Cyclo-7,8-dihydroguanosine 5'-triphosphate + H2O <=> Precursor Z + Diphosphate (R11372, EC 4.6.1.17). Catalysed by cyclic pyranopterin monophosphate synthase: ABED_2077.
3) Precursor Z => Molybdopterin. Precursor Z + 2 Thiocarboxy-[sulfur-carrier protein] <=> Molybdopterin + 2 Sulfur-carrier protein (R09395, EC 2.8.1.12). Catalysed by molybdopterin synthase catalytic subunit: ABED_1721.
4) Molybdopterin => Adenylated molybdopterin. ATP + Molybdopterin <=> Diphosphate + Adenylated molybdopterin (R09726, EC 2.7.7.75). Catalysed by molybdopterin adenylyltransferase: ABED_1075.
5) Adenylated molybdopterin => Molybdoenzyme molybdenum cofactor. Adenylated molybdopterin + Molybdate <=> Molybdoenzyme molybdenum cofactor + AMP + H2O (R09735, EC 2.10.1.1). Catalysed by molybdopterin molybdotransferase: ABED_0508, ABED_1390.

[Tetrahydrofolate biosynthesis, GTP => THF (module M00126, partly present)]
1) GTP => Formamidopyrimidine nucleoside triphosphate. Reaction R00428 (ABED_1525, ABED_1787), as in step 1 of module M00988.
2) Formamidopyrimidine nucleoside triphosphate => 2,5-Diaminopyrimidine nucleoside triphosphate. Reaction R05046 (ABED_1525, ABED_1787), as in step 2 of module M00988.
3) 2,5-Diaminopyrimidine nucleoside triphosphate => 2,5-Diamino-6-(5'-triphosphoryl-3',4'-trihydroxy-2'-oxopentyl)-amino-4-oxopyrimidine. Reaction R05048 (ABED_1525, ABED_1787), as in step 3 of module M00988.
4) 2,5-Diamino-6-(5'-triphosphoryl-3',4'-trihydroxy-2'-oxopentyl)-amino-4-oxopyrimidine => 7,8-Dihydroneopterin 3'-triphosphate. Reaction R04639 (ABED_1525, ABED_1787), as in step 4 of module M00988.
5) 7,8-Dihydroneopterin 3'-triphosphate => Dihydroneopterin phosphate. Reaction R04638. No gene is listed for this step.
6) Dihydroneopterin phosphate => 7,8-Dihydroneopterin. Reaction R04621. No gene is listed for this step.
7) 7,8-Dihydroneopterin => 6-(Hydroxymethyl)-7,8-dihydropterin. 7,8-Dihydroneopterin <=> Glycolaldehyde + 6-(Hydroxymethyl)-7,8-dihydropterin (R03504, EC 4.1.2.25). Catalysed by 7,8-dihydroneopterin aldolase/epimerase/oxygenase: ABED_1840.
8) 6-(Hydroxymethyl)-7,8-dihydropterin => 6-Hydroxymethyl-7,8-dihydropterin diphosphate. ATP + 6-(Hydroxymethyl)-7,8-dihydropterin <=> AMP + 6-Hydroxymethyl-7,8-dihydropterin diphosphate (R03503, EC 2.7.6.3). Catalysed by 2-amino-4-hydroxy-6-hydroxymethyldihydropteridine diphosphokinase: ABED_0462.
9) From the product of step 7: 6-(Hydroxymethyl)-7,8-dihydropterin => Dihydropteroate. 6-(Hydroxymethyl)-7,8-dihydropterin + 4-Aminobenzoate <=> Dihydropteroate + H2O (R03066, EC 2.5.1.15). Catalysed by dihydropteroate synthase: ABED_1131.
10) From the product of step 8: 6-Hydroxymethyl-7,8-dihydropterin diphosphate => Dihydropteroate. 6-Hydroxymethyl-7,8-dihydropterin diphosphate + 4-Aminobenzoate <=> Diphosphate + Dihydropteroate (R03067, EC 2.5.1.15). Catalysed by dihydropteroate synthase: ABED_1131.
11) Dihydropteroate => Dihydrofolate. ATP + Dihydropteroate + L-Glutamate <=> ADP + Orthophosphate + Dihydrofolate (R02237, EC 6.3.2.12, 6.3.2.17). Catalysed by dihydrofolate synthase / folylpolyglutamate synthase: ABED_0379.
12) Dihydrofolate <=> Tetrahydrofolate. Reaction R00936 or R00939. No gene is listed for this step.

[Further reactions]
- GTP => 2,5-Diamino-6-(5-phospho-D-ribosylamino)pyrimidin-4(3H)-one. GTP + 4 H2O <=> Formate + 2,5-Diamino-6-(5-phospho-D-ribosylamino)pyrimidin-4(3H)-one + 2 Orthophosphate (R00425, EC 3.5.4.25). Catalysed by GTP cyclohydrolase II: ABED_1155; 3,4-dihydroxy 2-butanone 4-phosphate synthase / GTP cyclohydrolase II: ABED_1149.
- 7,8-Dihydroneopterin 3'-triphosphate => 6-Pyruvoyltetrahydropterin. 7,8-Dihydroneopterin 3'-triphosphate <=> 6-Pyruvoyltetrahydropterin + Triphosphate (R04286, EC 4.2.3.12). Catalysed by 6-pyruvoyltetrahydropterin/6-carboxytetrahydropterin synthase: ABED_1867.
- 7,8-Dihydroneopterin => 7,8-Dihydroxanthopterin. 7,8-Dihydroneopterin + Oxygen <=> 7,8-Dihydroxanthopterin + Formate + Glycolaldehyde (R11037, EC 1.13.11.81). Catalysed by 7,8-dihydroneopterin aldolase/epimerase/oxygenase: ABED_1840.
- 7,8-Dihydroneopterin <=> 7,8-Dihydromonapterin (R11073, EC 5.1.99.8). Catalysed by 7,8-dihydroneopterin aldolase/epimerase/oxygenase: ABED_1840.
- Tetrahydrofolate <=> THF-L-glutamate. ATP + Tetrahydrofolate + L-Glutamate <=> ADP + Orthophosphate + THF-L-glutamate (R00942, EC 6.3.2.17). Catalysed by dihydrofolate synthase / folylpolyglutamate synthase: ABED_0379.
- Molybdoenzyme molybdenum cofactor => Guanylyl molybdenum cofactor. Molybdoenzyme molybdenum cofactor + GTP <=> Guanylyl molybdenum cofactor + Diphosphate (R11581, EC 2.7.7.77). Catalysed by molybdenum cofactor guanylyltransferase: ABED_0078.
- Chorismate => 4-Amino-4-deoxychorismate. Chorismate + L-Glutamine <=> 4-Amino-4-deoxychorismate + L-Glutamate (R01716, EC 2.6.1.85). Catalysed by para-aminobenzoate synthetase component I: ABED_0245.
- 4-Amino-4-deoxychorismate => 4-Aminobenzoate. 4-Amino-4-deoxychorismate <=> 4-Aminobenzoate + Pyruvate (R05553, EC 4.1.3.38). Catalysed by 4-amino-4-deoxychorismate lyase: ABED_0248.
- THF-polyglutamate <=> THF-polyglutamate. ATP + THF-polyglutamate(n) + L-Glutamate <=> ADP + Orthophosphate + THF-polyglutamate(n+1) (R04241, EC 6.3.2.17). Catalysed by dihydrofolate synthase / folylpolyglutamate synthase: ABED_0379.

[Modules complete in this genome]
- Molybdenum cofactor biosynthesis, GTP => molybdenum cofactor (M00880)
- PreQ1 biosynthesis, GTP => 7-Aminomethyl-7-deazaguanine (M00988)
